A KEGG organism pathway
Organism: Flavobacteriaceae bacterium UJ101 (Prokaryotes > Bacteria > Bacteroidota > unclassified Flavobacteriaceae)
Projected from a reference pathway through KEGG orthologs, so not all of it need apply to this organism.

## Reactions
- 3-Hydroxy-3-(4-methylpent-3-en-1-yl)glutaryl-CoA => 7-Methyl-3-oxo-6-octenoyl-CoA. 3-Hydroxy-3-(4-methylpent-3-en-1-yl)glutaryl-CoA <=> 7-Methyl-3-oxo-6-octenoyl-CoA + Acetate (R08090, EC 4.1.3.4). Catalysed by hydroxymethylglutaryl-CoA lyase: HMGCL|hmgL (UJ101_00894).
- 7-Methyl-3-oxo-6-octenoyl-CoA => 5-Methylhex-4-enoyl-CoA. 7-Methyl-3-oxo-6-octenoyl-CoA + CoA <=> 5-Methylhex-4-enoyl-CoA + Acetyl-CoA (R08091, EC 2.3.1.16). Catalysed by acetyl-CoA acyltransferase: fadA|fadI (UJ101_00202).
- 5-Methyl-3-oxo-4-hexenoyl-CoA => 3-Methylcrotonyl-CoA. 5-Methyl-3-oxo-4-hexenoyl-CoA + CoA <=> 3-Methylcrotonyl-CoA + Acetyl-CoA (R08095, EC 2.3.1.16). Catalysed by acetyl-CoA acyltransferase: fadA|fadI.

The pathway described above: Pinene, camphor and geraniol degradation - Flavobacteriaceae bacterium UJ101
KEGG pathway fbu00907
Class: Metabolism > Metabolism of terpenoids and polyketides
